AGORA2 Enterococcus faecium EnGen0321: Transport, extracellular (part 1 of 2)
Organism: Enterococcus faecium EnGen0321
159 reactions and 201 genes.

1. 1,2 diacylglycerol transport (extracellular to cytoplasm, n-C18:0) (12DGR180ti)
   1,2-Diacyl-sn-glycerol (dioctadecanoyl, n-C18:0) [extracellular space] => 1,2-Diacyl-sn-glycerol (dioctadecanoyl, n-C18:0) [cytosol]

2. 1,5-Diaminopentane (cadaverine) export (15DAPt)
   1,5-Diaminopentane [cytosol] => 1,5-Diaminopentane [extracellular space]

3. 2-Oxobutanoate transport via proton symport, reversible (2OBUTt2r)
   2-Oxobutanoate [extracellular space] + H+ [extracellular space] <=> 2-Oxobutanoate [cytosol] + H+ [cytosol]

4. Acetaldehyde Reversible Transport (ACALDt)
   Acetaldehyde [extracellular space] <=> Acetaldehyde [cytosol]

5. N-acetylglucosamine transport via proton symport irreversible (ACGAMt2)
   N-acetyl-D-glucosamine [extracellular space] + H+ [extracellular space] => N-acetyl-D-glucosamine [cytosol] + H+ [cytosol]

6. N-Acetyl-D-glucosamine transport via PEP:Pyr PTS (ACGApts), EC 2.7.1.69
   N-acetyl-D-glucosamine [extracellular space] + Phosphoenolpyruvate [cytosol] => N-acetyl-D-glucosamine 6-phosphate(2-) [cytosol] + Pyruvate [cytosol]
   Genes: unknown gene and (UKM_RS18565 or UKM_RS08300 or UKM_RS18290) and (UKM_RS18290 or UKM_RS18565 or UKM_RS08300) and UKM_RS12730

7. R acetoin diffusion (ACTNdiff)
   (R)-Acetoin [extracellular space] <=> (R)-Acetoin [cytosol]

8. acetate transporter (ACtr)
   Acetate [extracellular space] <=> Acetate [cytosol]

9. Adenosine Transport Cnt3 (ADNCNT3tc)
   Adenosine [extracellular space] + H+ [extracellular space] <=> Adenosine [cytosol] + H+ [cytosol]

10. Adenosylcobalamin transport via ABC system (ADOCBLabc)
   Adenosylcobalamin [extracellular space] + ATP [cytosol] + H2O [cytosol] => Adenosylcobalamin [cytosol] + ADP [cytosol] + H+ [cytosol] + phosphate [cytosol]
   Genes: 1158650.3.1512_58.peg

11. L-alanyl-L-aspartate transport via ABC system (ALAASPabc)
   L-alanyl-L-aspartate [extracellular space] + ATP [cytosol] + H2O [cytosol] => ADP [cytosol] + L-alanyl-L-aspartate [cytosol] + H+ [cytosol] + phosphate [cytosol]
   Genes: (UKM_RS07025 or UKM_RS04530) or (UKM_RS07035 or UKM_RS04540) or (UKM_RS04525 or UKM_RS07030) or (UKM_RS07050 or UKM_RS04545)

12. L-alanyl-L-glutamine transport via ABC system (ALAGLNabc)
   L-alanyl-L-glutamine [extracellular space] + ATP [cytosol] + H2O [cytosol] => ADP [cytosol] + L-alanyl-L-glutamine [cytosol] + H+ [cytosol] + phosphate [cytosol]
   Genes: (UKM_RS04530 or UKM_RS07025) or (UKM_RS04540 or UKM_RS07035) or (UKM_RS04525 or UKM_RS07030) or (UKM_RS04545 or UKM_RS07050)

13. L-alanyl-L-glutamate transport via ABC system (ALAGLUabc)
   L-alanyl-L-glutamate [extracellular space] + ATP [cytosol] + H2O [cytosol] => ADP [cytosol] + L-alanyl-L-glutamate [cytosol] + H+ [cytosol] + phosphate [cytosol]
   Genes: (UKM_RS04530 or UKM_RS07025) or (UKM_RS07035 or UKM_RS04540) or (UKM_RS04525 or UKM_RS07030) or (UKM_RS07050 or UKM_RS04545)

14. L-alanylglycine transport via ABC system (ALAGLYabc)
   L-alanylglycine [extracellular space] + ATP [cytosol] + H2O [cytosol] => ADP [cytosol] + L-alanylglycine [cytosol] + H+ [cytosol] + phosphate [cytosol]
   Genes: (UKM_RS07025 or UKM_RS04530) or (UKM_RS04540 or UKM_RS07035) or (UKM_RS04525 or UKM_RS07030) or (UKM_RS07050 or UKM_RS04545)

15. L-alanyl-L-histidine transport via ABC system (ALAHISabc)
   L-alanyl-L-histidine [extracellular space] + ATP [cytosol] + H2O [cytosol] => ADP [cytosol] + L-alanyl-L-histidine [cytosol] + H+ [cytosol] + phosphate [cytosol]
   Genes: (UKM_RS04530 or UKM_RS07025) or (UKM_RS04540 or UKM_RS07035) or (UKM_RS07030 or UKM_RS04525) or (UKM_RS07050 or UKM_RS04545)

16. L-alanyl-L-leucine transport via ABC system (ALALEUabc)
   L-alanyl-L-leucine [extracellular space] + ATP [cytosol] + H2O [cytosol] => ADP [cytosol] + L-alanyl-L-leucine [cytosol] + H+ [cytosol] + phosphate [cytosol]
   Genes: (UKM_RS07025 or UKM_RS04530) or (UKM_RS04540 or UKM_RS07035) or (UKM_RS07030 or UKM_RS04525) or (UKM_RS07050 or UKM_RS04545)

17. Transport of Alanine via Pat4 (ALAPAT4te)
   L-alanine [extracellular space] <=> L-alanine [cytosol]
   Genes: 1158650.3.175.peg or 1158650.3.366.peg or 1158650.3.2281.peg

18. L-alanyl-L-threonine transport via ABC system (ALATHRabc)
   L-alanyl-L-threonine [extracellular space] + ATP [cytosol] + H2O [cytosol] => ADP [cytosol] + L-alanyl-L-threonine [cytosol] + H+ [cytosol] + phosphate [cytosol]
   Genes: (UKM_RS07025 or UKM_RS04530) or (UKM_RS04540 or UKM_RS07035) or (UKM_RS07030 or UKM_RS04525) or (UKM_RS04545 or UKM_RS07050)

19. arbutin transport via PEP:Pyr PTS (ARBTpts)
   Arbutin [extracellular space] + Phosphoenolpyruvate [cytosol] => Arbutin 6-phosphate [cytosol] + Pyruvate [cytosol]
   Genes: unknown gene and (UKM_RS10365 or UKM_RS06160 or UKM_RS06035 or UKM_RS12230 or UKM_RS14180) and UKM_RS12730 and (UKM_RS06035 or UKM_RS12230 or UKM_RS14180 or UKM_RS06160 or UKM_RS10365) and (UKM_RS12230 or UKM_RS06035 or UKM_RS14180 or UKM_RS10365 or UKM_RS06160)

20. L-arabinose transport via ABC system (ARBabc), EC 3.6.3.17
   L-arabinose [extracellular space] + ATP [cytosol] + H2O [cytosol] => ADP [cytosol] + L-arabinose [cytosol] + H+ [cytosol] + phosphate [cytosol]
   Genes: (UKM_RS11685 and UKM_RS11680 and UKM_RS11690) or UKM_RS06970 or UKM_RS17365 or UKM_RS17360 or UKM_RS17355

21. L-arabinose transport via proton symport (ARBt2r)
   L-arabinose [extracellular space] + H+ [extracellular space] <=> L-arabinose [cytosol] + H+ [cytosol]
   Genes: UKM_RS07345

22. L arginine transport in via proton symport (ARGt2)
   L-arginine [extracellular space] + H+ [extracellular space] => L-arginine [cytosol] + H+ [cytosol]

23. Y+Lat2 Utilized Transport (r1667)
   L-arginine [extracellular space] + Ornithine [cytosol] <=> L-arginine [cytosol] + Ornithine [extracellular space]
   Genes: 1158650.3.1832.peg or 1158650.3.2271.peg or 1158650.3.2367.peg

24. arsenobetaine transport in via ABC system (ARSENBabc)
   Arsenobetaine [extracellular space] + ATP [cytosol] + H2O [cytosol] => ADP [cytosol] + Arsenobetaine [cytosol] + H+ [cytosol] + phosphate [cytosol]
   Genes: UKM_RS07555 and UKM_RS07560 and UKM_RS07555

25. Biotin transport via ABC system (BTNabc)
   ATP [cytosol] + Biotin [extracellular space] + H2O [cytosol] => ADP [cytosol] + Biotin [cytosol] + H+ [cytosol] + phosphate [cytosol]
   Genes: 1158650.3.150_16.peg

26. Calcium transport via proton antiport, irreversible (CAt4i)
   calcium(2+) [extracellular space] + H+ [cytosol] => calcium(2+) [cytosol] + H+ [extracellular space]

27. cadmium transport out via ABC system (CD2abc1), EC 3.6.3.3, 3.6.3.46
   ATP [cytosol] + Cadmium [cytosol] + H2O [cytosol] => ADP [cytosol] + Cadmium [extracellular space] + H+ [cytosol] + phosphate [cytosol]
   Genes: UKM_RS12870 or UKM_RS14515 or UKM_RS17210 or UKM_RS14485 or UKM_RS14510

28. cadmium transport out via antiport, reversible (CD2t6r)
   Cadmium [cytosol] + H+ [extracellular space] + potassium [extracellular space] <=> Cadmium [extracellular space] + H+ [cytosol] + potassium [cytosol]
   Genes: UKM_RS12635

29. potassium transport via uniport reversible (facilitated diffusion) (Kt1r)
   potassium [extracellular space] <=> potassium [cytosol]

30. potassium proton antiporter irreversible (Kt3)
   H+ [extracellular space] + potassium [cytosol] => H+ [cytosol] + potassium [extracellular space]
   Genes: (UKM_RS13705 or UKM_RS07195) or UKM_RS12615

31. Zinc transport out via antiport (ZN2t4)
   H+ [extracellular space] + potassium [extracellular space] + Zinc [cytosol] <=> H+ [cytosol] + potassium [cytosol] + Zinc [extracellular space]
   Genes: UKM_RS12635

32. zinc transport via ABC system (ZNabc), EC 3.6.3.5
   ATP [cytosol] + H2O [cytosol] + Zinc [extracellular space] => ADP [cytosol] + H+ [cytosol] + phosphate [cytosol] + Zinc [cytosol]
   Genes: UKM_RS18775 and UKM_RS18770 and UKM_RS18780

33. cellobiose transport via PEPPyr PTS (CELBpts)
   cellobiose [extracellular space] + Phosphoenolpyruvate [cytosol] => 6-Phospho-beta-D-glucosyl-(1,4)-D-glucose [cytosol] + Pyruvate [cytosol]
   Genes: ((UKM_RS11645 or UKM_RS10150 or UKM_RS05120) and (UKM_RS07440 or UKM_RS18275 or UKM_RS18140 or UKM_RS11655 or UKM_RS05115 or UKM_RS08335 or UKM_RS10135)) or (UKM_RS10145 or UKM_RS05125 or UKM_RS13965 or UKM_RS11635)

34. L-cysteinylglycine transport via ABC system (CGLYabc)
   ATP [cytosol] + L-cysteinylglycine [extracellular space] + H2O [cytosol] => ADP [cytosol] + L-cysteinylglycine [cytosol] + H+ [cytosol] + phosphate [cytosol]
   Genes: (UKM_RS07025 or UKM_RS04530) or (UKM_RS07035 or UKM_RS04540) or (UKM_RS07030 or UKM_RS04525) or (UKM_RS04545 or UKM_RS07050)

35. choline transport via ABC system (CHLabc)
   ATP [cytosol] + Choline [extracellular space] + H2O [cytosol] => ADP [cytosol] + Choline [cytosol] + H+ [cytosol] + phosphate [cytosol]
   Genes: UKM_RS09540 and UKM_RS09555 and UKM_RS09545 and UKM_RS09550

36. choline transport via proton symport, reversible (CHLt2r)
   Choline [extracellular space] + H+ [extracellular space] <=> Choline [cytosol] + H+ [cytosol]
   Genes: UKM_RS07185

37. Choline ABC transport (CHOLabc)
   ATP [cytosol] + Choline sulfate [extracellular space] + H2O [cytosol] => ADP [cytosol] + Choline sulfate [cytosol] + H+ [cytosol] + phosphate [cytosol]
   Genes: UKM_RS09540 and UKM_RS09545 and UKM_RS09555 and UKM_RS09550

38. CO2 Transporter via Diffusion (CO2t)
   CO2 [extracellular space] <=> CO2 [cytosol]

39. cobalt transport in/out via permease (no H+) (COBALTt5)
   Co2+ [cytosol] <=> Co2+ [extracellular space]
   Genes: UKM_RS05245

40. L-carnitine transport via ABC system (CRNabc)
   ATP [cytosol] + L-Carnitine [extracellular space] + H2O [cytosol] => ADP [cytosol] + L-Carnitine [cytosol] + H+ [cytosol] + phosphate [cytosol]
   Genes: UKM_RS09550 and UKM_RS09540 and UKM_RS09545 and UKM_RS09555

41. Crotono-betaine ABC transport (CTBTabc)
   ATP [cytosol] + crotonobetaine [extracellular space] + H2O [cytosol] => ADP [cytosol] + crotonobetaine [cytosol] + H+ [cytosol] + phosphate [cytosol]
   Genes: UKM_RS07555 and UKM_RS07560 and UKM_RS07555

42. D-Alanine Transport via Proton Symport (DALAt2r)
   D-alanine [extracellular space] + H+ [extracellular space] <=> D-alanine [cytosol] + H+ [cytosol]
   Genes: (UKM_RS09325 or UKM_RS10210) or (unknown gene and (UKM_RS09325 or UKM_RS10210))

43. Gemcitabine (2,2-difluorodeoxycytidine) Purine nucleoside ABC transporter (DFDCYTDabc)
   ATP [cytosol] + Gemcitabine [extracellular space] + H2O [cytosol] => ADP [cytosol] + Gemcitabine [cytosol] + H+ [cytosol] + phosphate [cytosol]

44. 2,2-Difluorodeoxyuridine export (DFDURIte)
   2,2-Difluorodeoxyuridine [cytosol] => 2,2-Difluorodeoxyuridine [extracellular space]

45. L-Dopa/Dopamine antiport (DOPA34DHPHEt)
   L-dopa [extracellular space] + Dopamine [cytosol] <=> L-dopa [cytosol] + Dopamine [extracellular space]
   Genes: 1158650.3.365.peg or 1158650.3.434.peg

46. L-Dopa/Dopamine antiport via Na+ and proton (DOPA34DHPHEt6)
   L-dopa [extracellular space] + Dopamine [cytosol] + H+ [cytosol] + Sodium [extracellular space] <=> L-dopa [cytosol] + Dopamine [extracellular space] + H+ [extracellular space] + Sodium [cytosol]
   Genes: 1158650.3.435.peg

47. Deoxyribose transport via ABC system (DRIBabc)
   ATP [cytosol] + 2-deoxy-D-ribose [extracellular space] + H2O [cytosol] => ADP [cytosol] + 2-deoxy-D-ribose [cytosol] + H+ [cytosol] + phosphate [cytosol]
   Genes: UKM_RS10715 and unknown genes

48. d_Serine transport via proton symport (DSERt2r)
   H+ [extracellular space] + D-serine [extracellular space] <=> H+ [cytosol] + D-serine [cytosol]
   Genes: UKM_RS10210 or UKM_RS09325

49. D-Lactate Transport via Proton Symport (D_LACt2)
   H+ [extracellular space] + D-lactate [extracellular space] <=> H+ [cytosol] + D-lactate [cytosol]

50. ethanol reversible transport via proton symport (ETOHt2r)
   Ethanol [extracellular space] + H+ [extracellular space] <=> Ethanol [cytosol] + H+ [cytosol]

51. iron (II) transport via ABC system (FE2abc)
   ATP [cytosol] + Fe2+ [extracellular space] + H2O [cytosol] => ADP [cytosol] + Fe2+ [cytosol] + H+ [cytosol] + phosphate [cytosol]
   Genes: feoB [WP_002287799.1] or UKM_RS07575

52. iron (III) transport via ABC system (FE3abc), EC 3.6.3.30
   ATP [cytosol] + Fe3+ [extracellular space] + H2O [cytosol] => ADP [cytosol] + Fe3+ [cytosol] + H+ [cytosol] + phosphate [cytosol]

53. Ferrichrome transport via ABC module (FECRMabc)
   ATP [cytosol] + Ferrichrome [extracellular space] + H2O [cytosol] => ADP [cytosol] + Ferrichrome [cytosol] + H+ [cytosol] + phosphate [cytosol]
   Genes: UKM_RS04595 and UKM_RS04585 and UKM_RS04600

54. formate transport in via proton symport (FORt2r)
   Formate [extracellular space] + H+ [extracellular space] <=> Formate [cytosol] + H+ [cytosol]
   Genes: UKM_RS04675

55. D-fructose transport via PEP:Pyr PTS (FRUpts)
   D-Fructose [extracellular space] + Phosphoenolpyruvate [cytosol] => D-Fructose 1-phosphate [cytosol] + Pyruvate [cytosol]
   Genes: (UKM_RS05550 or UKM_RS15485) and UKM_RS12730 and (UKM_RS15485 or UKM_RS05550) and unknown gene and (UKM_RS05555 or UKM_RS05550 or UKM_RS15485)

56. Transport of D-Fructose via Uniport (FRUt1r)
   D-Fructose [extracellular space] <=> D-Fructose [cytosol]

57. Galactitol transport via PEP:Pyr PTS (GALTpts)
   galactitol [extracellular space] + Phosphoenolpyruvate [cytosol] => Galactitol 1-phosphate [cytosol] + Pyruvate [cytosol]
   Genes: (UKM_RS18170 or UKM_RS08175 or UKM_RS09925) and unknown gene and (UKM_RS18175 or UKM_RS09920 or UKM_RS08180) and UKM_RS12730 and (UKM_RS09915 or UKM_RS08170)

58. D-galactose transport via ABC system (GALabc), EC 3.6.3.17
   ATP [cytosol] + D-Galactose [extracellular space] + H2O [cytosol] => ADP [cytosol] + D-Galactose [cytosol] + H+ [cytosol] + phosphate [cytosol]

59. Galactose Transport (Uniport) (GALt1r)
   D-Galactose [extracellular space] <=> D-Galactose [cytosol]

60. D-Galactose Transport via Proton Symport (GALt2_2i)
   D-Galactose [extracellular space] + 2 H+ [extracellular space] => D-Galactose [cytosol] + 2 H+ [cytosol]
   Genes: UKM_RS07345

61. D-glucosamine transport via PEP:Pyr PTS (GAMpts)
   D-Glucosamine [extracellular space] + Phosphoenolpyruvate [cytosol] => D-Glucosamine 6-phosphate [cytosol] + Pyruvate [cytosol]
   Genes: UKM_RS12730 and unknown gene

62. gbbtn[c] ABC transport (GBBTNabc)
   ATP [cytosol] + gamma-butyrobetaine [extracellular space] + H2O [cytosol] => ADP [cytosol] + gamma-butyrobetaine [cytosol] + H+ [cytosol] + phosphate [cytosol]
   Genes: UKM_RS07555 and UKM_RS07560 and UKM_RS07555

63. D-glucose transport via ABC system (GLCabc), EC 3.6.3.17
   ATP [cytosol] + D-glucose [extracellular space] + H2O [cytosol] => ADP [cytosol] + D-glucose [cytosol] + H+ [cytosol] + phosphate [cytosol]
   Genes: (UKM_RS11685 and UKM_RS11690 and UKM_RS11680) or UKM_RS06970

64. D-glucose transport via PEP:Pyr PTS (GLCpts)
   D-glucose [extracellular space] + Phosphoenolpyruvate [cytosol] => D-Glucose 6-phosphate [cytosol] + Pyruvate [cytosol]
   Genes: unknown genes and UKM_RS12730 and unknown gene) or ((UKM_RS12240 or UKM_RS10560) and (UKM_RS10560 or UKM_RS12240))

65. L-glutamine transport via ABC system (GLNabc), EC 3.6.3.21
   ATP [cytosol] + L-glutamine [extracellular space] + H2O [cytosol] => ADP [cytosol] + L-glutamine [cytosol] + H+ [cytosol] + phosphate [cytosol]
   Genes: unknown gene and UKM_RS17040 and unknown gene

66. 4-aminobutyrate/glutamate antiport (GLUABUTt7)
   4-Aminobutanoate [cytosol] + L-glutamate [extracellular space] <=> 4-Aminobutanoate [extracellular space] + L-glutamate [cytosol]
   Genes: UKM_RS16140 or UKM_RS16180

67. Glycyl-L-asparagine transport via ABC system (GLYASNabc)
   ATP [cytosol] + Glycyl-L-asparagine [extracellular space] + H2O [cytosol] => ADP [cytosol] + Glycyl-L-asparagine [cytosol] + H+ [cytosol] + phosphate [cytosol]
   Genes: (UKM_RS07025 or UKM_RS04530) or (UKM_RS04540 or UKM_RS07035) or (UKM_RS04525 or UKM_RS07030) or (UKM_RS07050 or UKM_RS04545)

68. Glycyl-L-aspartate transport via ABC system (GLYASPabc)
   ATP [cytosol] + Glycyl-L-aspartate [extracellular space] + H2O [cytosol] => ADP [cytosol] + Glycyl-L-aspartate [cytosol] + H+ [cytosol] + phosphate [cytosol]
   Genes: (UKM_RS07025 or UKM_RS04530) or (UKM_RS07035 or UKM_RS04540) or (UKM_RS07030 or UKM_RS04525) or (UKM_RS04545 or UKM_RS07050)

69. Glycine betaine transport via ABC system (GLYBabc)
   ATP [cytosol] + glycine betaine [extracellular space] + H2O [cytosol] => ADP [cytosol] + glycine betaine [cytosol] + H+ [cytosol] + phosphate [cytosol]
   Genes: (UKM_RS07555 and UKM_RS07560 and UKM_RS07555) or UKM_RS17655 or UKM_RS17660 or UKM_RS07560

70. Gly-Cys ABC transporter (GLYCYSabc)
   ATP [cytosol] + Gly-Cys [extracellular space] + H2O [cytosol] => ADP [cytosol] + Gly-Cys [cytosol] + H+ [cytosol] + phosphate [cytosol]
   Genes: (UKM_RS04530 or UKM_RS07025) or (UKM_RS04540 or UKM_RS07035) or (UKM_RS04525 or UKM_RS07030) or (UKM_RS07050 or UKM_RS04545)

71. Glycerol Transport via Channel (GLYCt)
   Glycerol [cytosol] <=> Glycerol [extracellular space]
   Genes: UKM_RS04630 or UKM_RS10410

72. Glycyl-L-glutamine transport via ABC system (GLYGLNabc)
   ATP [cytosol] + Glycyl-L-glutamine [extracellular space] + H2O [cytosol] => ADP [cytosol] + Glycyl-L-glutamine [cytosol] + H+ [cytosol] + phosphate [cytosol]
   Genes: (UKM_RS07025 or UKM_RS04530) or (UKM_RS07035 or UKM_RS04540) or (UKM_RS04525 or UKM_RS07030) or (UKM_RS07050 or UKM_RS04545)

73. Glycyl-L-glutamate transport via ABC system (GLYGLUabc)
   ATP [cytosol] + Glycyl-L-glutamate [extracellular space] + H2O [cytosol] => ADP [cytosol] + Glycyl-L-glutamate [cytosol] + H+ [cytosol] + phosphate [cytosol]
   Genes: (UKM_RS04530 or UKM_RS07025) or (UKM_RS04540 or UKM_RS07035) or (UKM_RS04525 or UKM_RS07030) or (UKM_RS07050 or UKM_RS04545)

74. Transport of Glycylleucine by the Apical Pept1 Amino Acid Transporters (GLYLEUPEPT1tc)
   Glycylleucine [extracellular space] + H+ [extracellular space] => Glycylleucine [cytosol] + H+ [cytosol]
   Genes: (UKM_RS07025 or UKM_RS04530) or (UKM_RS07035 or UKM_RS04540) or (UKM_RS07030 or UKM_RS04525) or (UKM_RS04545 or UKM_RS07050)

75. Glycyl-L-methionine transport via ABC system (GLYMETabc)
   ATP [cytosol] + Glycyl-L-methionine [extracellular space] + H2O [cytosol] => ADP [cytosol] + Glycyl-L-methionine [cytosol] + H+ [cytosol] + phosphate [cytosol]
   Genes: (UKM_RS07025 or UKM_RS04530) or (UKM_RS04540 or UKM_RS07035) or (UKM_RS04525 or UKM_RS07030) or (UKM_RS04545 or UKM_RS07050)

76. Glycyl-L-phenylalanine transport via ABC system (GLYPHEabc)
   ATP [cytosol] + Glycylphenylalanine [extracellular space] + H2O [cytosol] => ADP [cytosol] + Glycylphenylalanine [cytosol] + H+ [cytosol] + phosphate [cytosol]
   Genes: (UKM_RS04530 or UKM_RS07025) or (UKM_RS04540 or UKM_RS07035) or (UKM_RS04525 or UKM_RS07030) or (UKM_RS04545 or UKM_RS07050)

77. Glycyl-L-proline transport via ABC system (GLYPROabc)
   ATP [cytosol] + Glycylproline [extracellular space] + H2O [cytosol] => ADP [cytosol] + Glycylproline [cytosol] + H+ [cytosol] + phosphate [cytosol]
   Genes: (UKM_RS04530 or UKM_RS07025) or (UKM_RS07035 or UKM_RS04540) or (UKM_RS07030 or UKM_RS04525) or (UKM_RS04545 or UKM_RS07050)